One subsystem of 698950.3 (emmamglass/bacterialvaginosis_interactions), a genome-scale metabolic model of Gardnerella vaginalis 284V: 7 reactions and 6 genes.
The model file names no subsystems; reactions are grouped by the subsystem or pathway that their identifiers have in BiGG, VMH, KEGG or MetaCyc, so a group may be only a fragment of its pathway.
Gene identifiers with a prefix, such as gvh:HMPREF9231_0999, appear to be sequence matches in KEGG and can belong to other species.

reaction | equation | compartment | EC | gene rule | PMID
Hydroxyethylthiazole Kinase | 4-Methyl-5--2-hydroxyethyl-thiazole + ATP <-> 4-Methyl-5--2-phosphoethyl-thiazole + ADP + H+ | cytosol | 2.7.1.50 | gvh:HMPREF9231_0999 or gvh:HMPREF9231_0090 | -
Hydroxymethylpyrimidine Kinase (Phosphorylating) | Toxopyrimidine + ATP <-> ADP + H+ + 4-Amino-5-phosphomethyl-2-methylpyrimidine | cytosol | 2.7.1.49 | gvg:HMPREF0421_20209 | -
Hydroxymethylpyrimidine Phosphokinase | 4-Amino-5-phosphomethyl-2-methylpyrimidine + ATP <-> 4-Amino-2-methyl-5-diphosphomethylpyrimidine + ADP | cytosol | 2.7.4.7 | gvg:HMPREF0421_20209 | -
glycine oxidase | Glycine -> Iminoglycine + 2 H+ | cytosol | 1.4.3.19 | gvg:HMPREF0421_20253 | -
Rxnqt-4191.D | Thiamine phosphate + H2O -> Phosphate + Thiamin + H+ | cytosol | 3.1.3.-, 3.1.3.100, 3.1.3.2 | psuu:Psuf_007680 | -
Thiamine Pyrophosphokinase | ATP + Thiamin <-> AMP + TPP + H+ | cytosol | 2.7.6.2 | gvg:HMPREF0421_21167 | -
Thiamin Diphosphate Phosphohydrolase | TPP + H2O <-> Phosphate + H+ + Thiamine phosphate | cytosol | 3.6.1.15 | psuu:Psuf_007680 | -

Subsystem: Thiamine metabolism